Tryptophan metabolism in Parabacteroides merdae
Subsystem of 46503.2312 (emmamglass/PATHGENN), a genome-scale metabolic model of Parabacteroides merdae. It holds 5 reactions and 7 genes.
The model file names no subsystems; reactions are grouped by the subsystem or pathway that their identifiers have in BiGG, VMH, KEGG or MetaCyc, so a group may be only a fragment of its pathway.
The model names genes by KEGG entries, such as sufl:FIL70_14010. These are probably homologs, not this organism's own genes.

reaction | equation | compartment | EC | gene rule | PMID
2-Aminomuconate Aminohydrolase | o-Aminomuconate + H2O → 4-Oxalocrotonate + NH3 | cytosol | 3.5.99.5 | sufl:FIL70_14010 or rgl:CS053_05990 | -
Indole Acetamide Hydrolase | Indole-3-acetamide + H2O → Indoleacetate + NH3 | cytosol | 3.5.1.4 | vei:Veis_0353 or lagg:B0E33_10030 or tle:Tlet_0905 or pdi:BDI_0038 | -
Arylformamidase | N-Formylkynurenine + H2O ⇌ L-Kynurenine + Formate + H+ | cytosol | 3.5.1.9 | kgy:EHF36_12685 | -
Aryl-formylamine amidohydrolase | 5-Hydroxy-N-formylkynurenine + H2O ⇌ 5-Hydroxykynurenine + Formate + H+ | cytosol | 3.5.1.9 | kgy:EHF36_12685 | -
N-Formylanthranilate amidohydrolase | Formylanthranilate + H2O ⇌ Formate + H+ + Anthranilate | cytosol | 3.5.1.9 | kgy:EHF36_12685 | -